One subsystem of OptFlux repository model iND750, a genome-scale metabolic model of Saccharomyces cerevisiae S288C: 7 reactions.

1. CO2 vacuolar transport
   CO2 [cytosol] <=> CO2 [vacuole]

2. glucose transport, vacuolar
   D-Glucose [cytosol] <=> D-Glucose [vacuole]

3. H2O transport, vacuolar
   H2O [cytosol] <=> H2O [vacuole]

4. phosphatidylethanolamine vacuolar transport, yeast-specific
   phosphatidylethanolamine, yeast-specific [cytosol] <=> phosphatidylethanolamine, yeast-specific [vacuole]

5. phosphate vacuolar transport via proton symport
   H+ [cytosol] + Phosphate [cytosol] <=> H+ [vacuole] + Phosphate [vacuole]

6. phosphatidylserine vacuolar transport, yeast-specific
   phosphatidylserine, yeast-specific [cytosol] <=> phosphatidylserine, yeast-specific [vacuole]

7. trehalose vacuolar transport via proton symport
   H+ [cytosol] + Trehalose [cytosol] <=> H+ [vacuole] + Trehalose [vacuole]

Subsystem: Transport, Vacuolar